A KEGG organism pathway
Organism: Streptococcus salivarius HSISS4 (Prokaryotes > Bacteria > Bacilli > Streptococcus)
Projected from a reference pathway through KEGG orthologs, so not all of it need apply to this organism.

[Reaction sequence 1]
Step 1: D-Glucose 1-phosphate => dTDP-glucose. dTTP + D-Glucose 1-phosphate <=> Diphosphate + dTDP-glucose (R02328, EC 2.7.7.24). Catalysed by glucose-1-phosphate thymidylyltransferase: rmlA1 (HSISS4_00723).
Step 2: dTDP-glucose => dTDP-4-oxo-6-deoxy-D-glucose. dTDP-glucose <=> dTDP-4-oxo-6-deoxy-D-glucose + H2O (R06513, EC 4.2.1.46). Catalysed by dTDP-glucose 4,6-dehydratase: rmlB (HSISS4_00725).
Step 3: dTDP-4-oxo-6-deoxy-D-glucose <=> dTDP-4-dehydro-beta-L-rhamnose (R06514, EC 5.1.3.13). Catalysed by dTDP-4-dehydrorhamnose 3,5-epimerase: rmlC (HSISS4_00724).
Step 4: dTDP-4-dehydro-beta-L-rhamnose => dTDP-L-rhamnose. dTDP-L-rhamnose + NADP+ <=> dTDP-4-dehydro-beta-L-rhamnose + NADPH + H+ (R02777, EC 1.1.1.133). Catalysed by dTDP-4-dehydrorhamnose reductase: rmlD (HSISS4_01389).

Name of this pathway: Polyketide sugar unit biosynthesis - Streptococcus salivarius HSISS4
KEGG pathway ssah00523
Class: Metabolism > Metabolism of terpenoids and polyketides

[Modules complete in this genome]
dTDP-L-Rha biosynthesis, Glc-1P => dTDP-L-Rha (M00793)
